A KEGG organism pathway
Organism: Rathayibacter rathayi (Prokaryotes > Bacteria > Actinomycetota > Rathayibacter)
Derived from the reference map by orthology, which does not show that the pathway is active here.

## Reaction sequence 1 (genes listed for only part of it)
1. Acetyl-CoA => Malonyl-CoA. ATP + Acetyl-CoA + HCO3- <=> ADP + Orthophosphate + Malonyl-CoA (R00742, EC 6.4.1.2). Catalysed by acetyl-CoA/propionyl-CoA/long-chain acyl-CoA carboxylase, biotin carboxylase, biotin carboxyl carrier protein: C1O28_09285.
2. Malonyl-CoA => Malonyl-[acyl-carrier protein]. Malonyl-CoA + Acyl-carrier protein <=> CoA + Malonyl-[acyl-carrier protein] (R01626, EC 2.3.1.39). Catalysed by [acyl-carrier-protein] S-malonyltransferase: C1O28_07095.
3. From the substrate of step 1: Acetyl-CoA => Acetyl-[acyl-carrier protein]. Reaction R01624. No gene is listed for this step.
4. Acetyl-[acyl-carrier protein] + Malonyl-[acyl-carrier protein] => Acetoacetyl-[acp]. Acetyl-[acyl-carrier protein] + Malonyl-[acyl-carrier protein] <=> Acetoacetyl-[acp] + CO2 + Acyl-carrier protein (R04355, EC 2.3.1.179). Catalysed by 3-oxoacyl-[acyl-carrier-protein] synthase II: C1O28_07110.
* Alternative to steps 3-4: Acetyl-CoA + Malonyl-[acyl-carrier protein] => Acetoacetyl-[acp]. Acetyl-CoA + Malonyl-[acyl-carrier protein] <=> Acetoacetyl-[acp] + CoA + CO2 (R10707, EC 2.3.1.180). Catalysed by 3-oxoacyl-[acyl-carrier-protein] synthase III: C1O28_07100.

## Further reactions
* Acetoacetyl-[acp] => (3R)-3-Hydroxybutanoyl-[acyl-carrier protein]. (3R)-3-Hydroxybutanoyl-[acyl-carrier protein] + NADP+ <=> Acetoacetyl-[acp] + NADPH + H+ (R04533, EC 1.1.1.100). Catalysed by 3-oxoacyl-[acyl-carrier protein] reductase: C1O28_07855.
* Butyryl-[acp] + Malonyl-[acyl-carrier protein] => 3-Oxohexanoyl-[acp]. Butyryl-[acp] + Malonyl-[acyl-carrier protein] <=> 3-Oxohexanoyl-[acp] + CO2 + Acyl-carrier protein (R04952, EC 2.3.1.179). Catalysed by 3-oxoacyl-[acyl-carrier-protein] synthase II: C1O28_07110.
* 3-Oxohexanoyl-[acp] => (3R)-3-Hydroxyhexanoyl-[acyl-carrier protein]. (3R)-3-Hydroxyhexanoyl-[acyl-carrier protein] + NADP+ <=> 3-Oxohexanoyl-[acp] + NADPH + H+ (R04953, EC 1.1.1.100). Catalysed by 3-oxoacyl-[acyl-carrier protein] reductase: C1O28_07855.
* Hexanoyl-[acp] + Malonyl-[acyl-carrier protein] => 3-Oxooctanoyl-[acp]. Hexanoyl-[acp] + Malonyl-[acyl-carrier protein] <=> 3-Oxooctanoyl-[acp] + CO2 + Acyl-carrier protein (R04957, EC 2.3.1.179). Catalysed by 3-oxoacyl-[acyl-carrier-protein] synthase II: C1O28_07110.
* 3-Oxooctanoyl-[acp] => (3R)-3-Hydroxyoctanoyl-[acyl-carrier protein]. (3R)-3-Hydroxyoctanoyl-[acyl-carrier protein] + NADP+ <=> 3-Oxooctanoyl-[acp] + NADPH + H+ (R04536, EC 1.1.1.100). Catalysed by 3-oxoacyl-[acyl-carrier protein] reductase: C1O28_07855.
* Octanoyl-[acp] + Malonyl-[acyl-carrier protein] => 3-Oxodecanoyl-[acp]. Octanoyl-[acp] + Malonyl-[acyl-carrier protein] <=> 3-Oxodecanoyl-[acp] + CO2 + Acyl-carrier protein (R04960, EC 2.3.1.179). Catalysed by 3-oxoacyl-[acyl-carrier-protein] synthase II: C1O28_07110.
* 3-Oxodecanoyl-[acp] => (3R)-3-Hydroxydecanoyl-[acyl-carrier protein]. (3R)-3-Hydroxydecanoyl-[acyl-carrier protein] + NADP+ <=> 3-Oxodecanoyl-[acp] + NADPH (R04534, EC 1.1.1.100). Catalysed by 3-oxoacyl-[acyl-carrier protein] reductase: C1O28_07855.
* Decanoyl-[acp] + Malonyl-[acyl-carrier protein] => 3-Oxododecanoyl-[acp]. Decanoyl-[acp] + Malonyl-[acyl-carrier protein] <=> 3-Oxododecanoyl-[acp] + CO2 + Acyl-carrier protein (R04963, EC 2.3.1.179). Catalysed by 3-oxoacyl-[acyl-carrier-protein] synthase II: C1O28_07110.
* 3-Oxododecanoyl-[acp] => (3R)-3-Hydroxydodecanoyl-[acyl-carrier protein]. (3R)-3-Hydroxydodecanoyl-[acyl-carrier protein] + NADP+ <=> 3-Oxododecanoyl-[acp] + NADPH + H+ (R04964, EC 1.1.1.100). Catalysed by 3-oxoacyl-[acyl-carrier protein] reductase: C1O28_07855.
* Dodecanoyl-[acyl-carrier protein] + Malonyl-[acyl-carrier protein] => 3-Oxotetradecanoyl-[acp]. Dodecanoyl-[acyl-carrier protein] + Malonyl-[acyl-carrier protein] <=> 3-Oxotetradecanoyl-[acp] + CO2 + Acyl-carrier protein (R04726, EC 2.3.1.179). Catalysed by 3-oxoacyl-[acyl-carrier-protein] synthase II: C1O28_07110.
* 3-Oxotetradecanoyl-[acp] => (3R)-3-Hydroxytetradecanoyl-[acyl-carrier protein]. (3R)-3-Hydroxytetradecanoyl-[acyl-carrier protein] + NADP+ <=> 3-Oxotetradecanoyl-[acp] + NADPH + H+ (R04566, EC 1.1.1.100). Catalysed by 3-oxoacyl-[acyl-carrier protein] reductase: C1O28_07855.
* Tetradecanoyl-[acp] + Malonyl-[acyl-carrier protein] => 3-Oxohexadecanoyl-[acp]. Tetradecanoyl-[acp] + Malonyl-[acyl-carrier protein] <=> 3-Oxohexadecanoyl-[acp] + CO2 + Acyl-carrier protein (R04968, EC 2.3.1.179). Catalysed by 3-oxoacyl-[acyl-carrier-protein] synthase II: C1O28_07110.
* 3-Oxohexadecanoyl-[acp] => (3R)-3-Hydroxypalmitoyl-[acyl-carrier protein]. (3R)-3-Hydroxypalmitoyl-[acyl-carrier protein] + NADP+ <=> 3-Oxohexadecanoyl-[acp] + NADPH + H+ (R04543, EC 1.1.1.100). Catalysed by 3-oxoacyl-[acyl-carrier protein] reductase: C1O28_07855.
* Palmitoyl-CoA => trans-Hexadec-2-enoyl-CoA. Palmitoyl-CoA + FAD <=> trans-Hexadec-2-enoyl-CoA + FADH2 (R01279, EC 1.3.3.6). Catalysed by acyl-CoA oxidase: C1O28_11570.
* Tetradecanoyl-CoA => trans-Tetradec-2-enoyl-CoA. Tetradecanoyl-CoA + FAD <=> trans-Tetradec-2-enoyl-CoA + FADH2 (R03990, EC 1.3.3.6). Catalysed by acyl-CoA oxidase: C1O28_11570.
* Lauroyl-CoA => 2-trans-Dodecenoyl-CoA. Lauroyl-CoA + FAD <=> 2-trans-Dodecenoyl-CoA + FADH2 (R03857, EC 1.3.3.6). Catalysed by acyl-CoA oxidase: C1O28_11570.
* Decanoyl-CoA => trans-Dec-2-enoyl-CoA. Decanoyl-CoA + FAD <=> trans-Dec-2-enoyl-CoA + FADH2 (R04754, EC 1.3.3.6). Catalysed by acyl-CoA oxidase: C1O28_11570.
* Octanoyl-CoA => trans-Oct-2-enoyl-CoA. Octanoyl-CoA + FAD <=> trans-Oct-2-enoyl-CoA + FADH2 (R03777, EC 1.3.3.6). Catalysed by acyl-CoA oxidase: C1O28_11570.
* Hexanoyl-CoA => trans-Hex-2-enoyl-CoA. Hexanoyl-CoA + FAD <=> trans-Hex-2-enoyl-CoA + FADH2 (R04751, EC 1.3.3.6). Catalysed by acyl-CoA oxidase: C1O28_11570.
* 3-Oxohexanoyl-CoA <=> Butanoyl-CoA + Acetyl-CoA. Acetyl-CoA + Butanoyl-CoA <=> CoA + 3-Oxohexanoyl-CoA (R01177, EC 2.3.1.9). Catalysed by acetyl-CoA C-acetyltransferase: C1O28_03035.
* Butanoyl-CoA <=> Crotonoyl-CoA. Butanoyl-CoA + FAD <=> FADH2 + Crotonoyl-CoA (R01175, EC 1.3.3.6). Catalysed by acyl-CoA oxidase: C1O28_11570.
* Acetoacetyl-CoA <=> Acetyl-CoA. 2 Acetyl-CoA <=> CoA + Acetoacetyl-CoA (R00238, EC 2.3.1.9). Catalysed by acetyl-CoA C-acetyltransferase: C1O28_03035.
* (6Z,9Z,12Z,15Z,18Z,21Z)-Tetracosahexaenoyl-CoA => (2E,6Z,9Z,12Z,15Z,18Z,21Z)-Tetracosaheptaenoyl-CoA. (6Z,9Z,12Z,15Z,18Z,21Z)-Tetracosahexaenoyl-CoA + Oxygen <=> (2E,6Z,9Z,12Z,15Z,18Z,21Z)-Tetracosaheptaenoyl-CoA + Hydrogen peroxide (R07934, EC 1.3.3.6). Catalysed by acyl-CoA oxidase: C1O28_11570.
* (6Z,9Z,12Z,15Z,18Z)-Tetracosapentaenoyl-CoA => (2E,6Z,9Z,12Z,15Z,18Z)-Tetracosahexaenoyl-CoA. (6Z,9Z,12Z,15Z,18Z)-Tetracosapentaenoyl-CoA + Oxygen <=> (2E,6Z,9Z,12Z,15Z,18Z)-Tetracosahexaenoyl-CoA + Hydrogen peroxide (R07950, EC 1.3.3.6). Catalysed by acyl-CoA oxidase: C1O28_11570.
* Hexadecanoic acid => Palmitoyl-CoA. ATP + Hexadecanoic acid + CoA <=> AMP + Palmitoyl-CoA + Diphosphate (R01280, EC 6.2.1.3). Catalysed by long-chain-fatty-acid---CoA ligase: C1O28_02075, C1O28_03045, C1O28_04795, C1O28_06590.
* Hexadecanoyl-[acp] => 3-Oxostearoyl-[acp]. Hexadecanoyl-[acp] + Malonyl-[acyl-carrier protein] <=> 3-Oxostearoyl-[acp] + Acyl-carrier protein + CO2 (R07762, EC 2.3.1.179). Catalysed by 3-oxoacyl-[acyl-carrier-protein] synthase II: C1O28_07110.
* 3-Oxostearoyl-[acp] => (3R)-3-Hydroxyoctadecanoyl-[acyl-carrier protein]. 3-Oxostearoyl-[acp] + NADPH + H+ <=> (3R)-3-Hydroxyoctadecanoyl-[acyl-carrier protein] + NADP+ (R07763, EC 1.1.1.100). Catalysed by 3-oxoacyl-[acyl-carrier protein] reductase: C1O28_07855.

This pathway is Fatty acid metabolism - Rathayibacter rathayi.
KEGG pathway rry01212
Class: Pathway map

## Modules complete in this genome
* beta-Oxidation, acyl-CoA synthesis (M00086)
